One subsystem of Path2Models BMID000000141797, a genome-scale metabolic model of Streptococcus uberis (strain ATCC BAA-854 / 0140J): 74 reactions and 72 genes.
The model assigns no subsystems; reactions are grouped by the KEGG pathway of their KEGG reaction, so a group may be only a fragment of its pathway. Arrows are two-way because the pipeline did not curate directions.

1. ATP:UMP phosphotransferase, EC 2.7.4.14, 2.7.4.22, 2.7.4.25, 2.7.4.4
   UDP + ADP <-> ATP + UMP(2-)  (intracellular)
   Genes: SUB0483 or SUB0710 or MetaCyc_GJ7D_526_MONOMER or MetaCyc_GJ7D_753_MONOMER
   KEGG R00158

2. UMP:diphosphate phospho-alpha-D-ribosyltransferase, EC 2.4.2.9
   uracil + 5-phosphoribosyl diphosphate <-> diphosphate(3-) + UMP(2-)  (intracellular)
   Genes: SUB0428 or SUB0731 or MetaCyc_GJ7D_471_MONOMER or MetaCyc_GJ7D_774_MONOMER
   KEGG R00966

3. Orotidine-5'-phosphate:diphosphate phospho-alpha-D-ribosyl-transferase, EC 2.4.2.10
   orotate + 5-phosphoribosyl diphosphate <-> diphosphate(3-) + orotidine 5'-phosphate(3-)  (intracellular)
   Genes: SUB1024 or MetaCyc_GJ7D_1065_MONOMER
   KEGG R01870

4. orotidine-5'-phosphate carboxy-lyase (UMP-forming), EC 4.1.1.23
   H(+) + orotidine 5'-phosphate(3-) <-> CO(2) + UMP(2-)  (intracellular)
   Genes: SUB1025 or MetaCyc_GJ7D_1066_MONOMER
   KEGG R00965

5. ATP:uridine 5'-phosphotransferase, EC 2.7.1.48
   H(+) + ADP + UMP(2-) <-> uridine + ATP  (intracellular)
   Genes: SUB1217 or MetaCyc_GJ7D_1253_MONOMER
   KEGG R00964

6. UTP:uridine 5'-phosphotransferase, EC 2.7.1.48
   2 H(+) + UDP + UMP(2-) <-> UTP (3-) + uridine  (intracellular)
   Genes: SUB1217
   KEGG R00967

7. GTP:uridine 5'-phosphotransferase, EC 2.7.1.48
   H(+) + uridine + GTP <-> H(+) + GDP(2-) + UMP(2-)  (intracellular)
   Genes: SUB1217 or MetaCyc_GJ7D_1253_MONOMER
   KEGG R00968

8. GTP:cytidine 5'-phosphotransferase, EC 2.7.1.-, 2.7.1.48
   H(+) + cytidine + GTP <-> H(+) + GDP(2-) + CMP  (intracellular)
   Genes: SUB1217
   KEGG R00517

9. ITP:uridine 5'-phosphotransferase, EC 2.7.1.48
   2 H(+) + UMP(2-) + IDP <-> uridine + ITP(3-)  (intracellular)
   Genes: SUB1217
   KEGG R00970

10. ITP:cytidine 5'-phosphotransferase, EC 2.7.1.48
   2 H(+) + CMP + IDP <-> cytidine + ITP(3-)  (intracellular)
   Genes: SUB1217
   KEGG R00962

11. ATP:cytidine 5'-phosphotransferase, EC 2.7.1.-, 2.7.1.48, 2.7.1.76
   H(+) + CMP + ADP <-> ATP + cytidine  (intracellular)
   Genes: SUB1217
   KEGG R00513

12. UTP:cytidine 5'-phosphotransferase, EC 2.7.1.48
   2 H(+) + UDP + CMP <-> UTP (3-) + cytidine  (intracellular)
   Genes: SUB1217
   KEGG R00516

13. dATP:cytidine 5'-phosphotransferase, EC 2.7.1.48
   H(+) + CMP + dADP <-> dATP + cytidine  (intracellular)
   Genes: SUB1217
   KEGG R01548

14. dGTP:cytidine 5'-phosphotransferase, EC 2.7.1.48
   2 H(+) + CMP + dGDP <-> cytidine + dGTP(3-)  (intracellular)
   Genes: SUB1217
   KEGG R02091

15. dTTP:cytidine 5'-phosphotransferase, EC 2.7.1.48
   2 H(+) + dTDP + CMP <-> cytidine + dTTP(3-)  (intracellular)
   Genes: SUB1217
   KEGG R02096

16. dCTP:cytidine 5'-phosphotransferase, EC 2.7.1.48
   2 H(+) + CMP + dCDP <-> cytidine + dCTP(3-)  (intracellular)
   Genes: SUB1217
   KEGG R02371

17. dUTP:cytidine 5'-phosphotransferase, EC 2.7.1.48
   2 H(+) + CMP + dUDP <-> cytidine + dUTP(3-)  (intracellular)
   Genes: SUB1217
   KEGG R02372

18. Cytidine aminohydrolase, EC 3.5.4.5
   H(+) + H2O + cytidine <-> NH4(+) + uridine  (intracellular)
   Genes: SUB0951 or MetaCyc_GJ7D_989_MONOMER
   KEGG R01878

19. UTP:ammonia ligase (ADP-forming), EC 6.3.4.2
   2 H(+) + CTP(3-) + ADP + phosphate <-> UTP (3-) + NH4(+) + ATP  (intracellular)
   Genes: SUB0326
   KEGG R00571

20. dCMP aminohydrolase, EC 3.5.4.12, 3.5.4.14
   H(+) + H2O + dCMP(2-) <-> NH4(+) + dUMP  (intracellular)
   Genes: SUB1549
   KEGG R01663

21. dUTP nucleotidohydrolase, EC 3.6.1.19, 3.6.1.23
   H2O + dUTP(3-) <-> H(+) + diphosphate(3-) + dUMP  (intracellular)
   Genes: SUB1683 or SUB0401 or MetaCyc_GJ7D_1719_MONOMER
   KEGG R02100

22. ATP:dUMP phosphotransferase, EC 2.7.4.14, 2.7.4.22, 2.7.4.25, 2.7.4.4, 2.7.4.9, 2.7.4.-
   dUDP + ADP <-> dUMP + ATP  (intracellular)
   Genes: SUB0438
   KEGG R02098

23. ATP:deoxyuridine 5'-phosphotransferase, EC 2.7.1.21, 2.7.1.76
   H(+) + dUMP + ADP <-> ATP + 2'-deoxyuridine  (intracellular)
   Genes: SUB0870 or MetaCyc_GJ7D_910_MONOMER
   KEGG R02099

24. Deoxycytidine aminohydrolase, EC 3.5.4.14, 3.5.4.5
   H(+) + H2O + 2'-deoxycytidine <-> NH4(+) + 2'-deoxyuridine  (intracellular)
   Genes: SUB0951 or MetaCyc_GJ7D_1590_MONOMER
   KEGG R02485

25. deoxyuridine:orthophosphate 2-deoxy-D-ribosyltransferase, EC 2.4.2.1, 2.4.2.2, 2.4.2.23, 2.4.2.4
   2'-deoxyuridine + phosphate <-> uracil + 2-deoxy-alpha-D-ribose 1-phosphate(2-)  (intracellular)
   Genes: SUB1046 or SUB1047 or MetaCyc_GJ7D_991_MONOMER
   KEGG R02484

26. thymidine:phosphate deoxy-alpha-D-ribosyltransferase, EC 2.4.2.2, 2.4.2.4
   thymidine + phosphate <-> thymine + 2-deoxy-alpha-D-ribose 1-phosphate(2-)  (intracellular)
   Genes: MetaCyc_GJ7D_991_MONOMER
   KEGG R01570

27. Cytosine aminohydrolase, EC 3.5.4.1
   H(+) + H2O + cytosine <-> NH4(+) + uracil  (intracellular)
   KEGG R00974

28. dCTP aminohydrolase, EC 3.5.4.13, 3.5.4.14
   H(+) + H2O + dCTP(3-) <-> NH4(+) + dUTP(3-)  (intracellular)
   Genes: MetaCyc_GJ7D_1590_MONOMER
   KEGG R02325

29. dUTP:uridine 5'-phosphotransferase, EC 2.7.1.48
   2 H(+) + dUDP + UMP(2-) <-> uridine + dUTP(3-)  (intracellular)
   Genes: SUB1217
   KEGG R02332

30. 2'-Deoxyuridine 5'-triphosphate:oxydized-thioredoxin 2'-oxidoreductase, EC 1.17.4.2
   thioredoxin disulfide + H2O + dUTP(3-) <-> UTP (3-) + thioredoxin  (intracellular)
   Genes: SUB1772
   KEGG R02023

31. 2'-Deoxyuridine 5'-diphosphate:oxidized-thioredoxin 2'-oxidoreductase, EC 1.17.4.1
   thioredoxin + UDP <-> thioredoxin disulfide + H2O + dUDP  (intracellular)
   Genes: SUB1225 or SUB1227 or MetaCyc_GJ7D_1260_MONOMER or MetaCyc_GJ7D_1261_MONOMER
   KEGG R02018

32. ATP:dUDP phosphotransferase, EC 2.7.4.6
   H(+) + ATP + dUDP <-> dUTP(3-) + ADP  (intracellular)
   Genes: SUB1084 or MetaCyc_GJ7D_1122_MONOMER
   KEGG R02331

33. NADPH:oxidized-thioredoxin oxidoreductase, EC 1.6.4.5, 1.8.1.9
   H(+) + thioredoxin disulfide + NADPH <-> thioredoxin + NADP(+)  (intracellular)
   Genes: SUB0745 or SUB1412 or MetaCyc_GJ7D_1457_MONOMER
   KEGG R02016

34. 2'-Deoxyuridine 5'-triphosphate:oxydized-thioredoxin 2'-oxidoreductase, EC 1.17.4.2
   thioredoxin + CTP(3-) <-> thioredoxin disulfide + H2O + dCTP(3-)  (intracellular)
   Genes: SUB1772
   KEGG R02022

35. dCTP:uridine 5'-phosphotransferase, EC 2.7.1.48
   2 H(+) + dCDP + UMP(2-) <-> uridine + dCTP(3-)  (intracellular)
   Genes: SUB1217
   KEGG R02327

36. ATP:dCDP phosphotransferase, EC 2.7.4.6
   H(+) + ATP + dCDP <-> dCTP(3-) + ADP  (intracellular)
   Genes: SUB1084 or MetaCyc_GJ7D_1122_MONOMER
   KEGG R02326

37. Deoxycytidine triphosphate:DNA deoxynucleotidyltransferase (DNA-directed), EC 2.7.7.7
   diphosphate(3-) + DNA <-> dCTP(3-) + DNA  (intracellular)
   Genes: SUB0002 or SUB0257 or SUB0439 or SUB1002 or SUB1214 or SUB1243 or SUB1612 or SUB1716
   KEGG R00377

38. deoxythymidine triphosphate:DNA deoxynucleotidyltransferase (DNA-directed), EC 2.7.7.7
   diphosphate(3-) + DNA <-> dTTP(3-) + DNA  (intracellular)
   Genes: SUB0002 or SUB0257 or SUB0439 or SUB1002 or SUB1214 or SUB1243 or SUB1612 or SUB1716
   KEGG R00378

39. dTTP:uridine 5'-phosphotransferase, EC 2.7.1.48
   2 H(+) + dTDP + UMP(2-) <-> uridine + dTTP(3-)  (intracellular)
   Genes: SUB1217
   KEGG R02097

40. ATP:dTDP phosphotransferase, EC 2.7.4.6
   H(+) + dTDP + ATP <-> dTTP(3-) + ADP  (intracellular)
   Genes: SUB1084 or MetaCyc_GJ7D_1122_MONOMER
   KEGG R02093

41. dATP:uridine 5'-phosphotransferase, EC 2.7.1.48
   H(+) + dADP + UMP(2-) <-> dATP + uridine  (intracellular)
   Genes: SUB1217
   KEGG R01549

42. dGTP:uridine 5'-phosphotransferase, EC 2.7.1.48
   2 H(+) + dGDP + UMP(2-) <-> uridine + dGTP(3-)  (intracellular)
   Genes: SUB1217
   KEGG R01880

43. Uridine:phosphate alpha-D-ribosyltransferase, EC 2.4.2.2, 2.4.2.3
   uridine + phosphate <-> uracil + alpha-D-ribose 1-phosphate(2-)  (intracellular)
   Genes: MetaCyc_GJ7D_991_MONOMER
   KEGG R01876

44. Cytidine:orthophosphate alpha-D-ribosyltransferase, EC 2.4.2.2
   cytidine + phosphate <-> alpha-D-ribose 1-phosphate(2-) + cytosine  (intracellular)
   Genes: SUB0953
   KEGG R02296

45. Cytidine ribohydrolase, EC 3.2.2.1, 3.2.2.3, 3.2.2.8
   H2O + cytidine <-> beta-D-ribose + cytosine  (intracellular)
   Genes: SUB0953
   KEGG R02137

46. uracil hydro-lyase (adding D-ribose 5-phosphate;pseudouridine-5'-phosphate-forming), EC 3.2.-.-, 4.2.1.70
   H2O + pseudouridine 5'-phosphate(2-) <-> uracil + D-ribose 5-phosphate  (intracellular)
   Genes: MetaCyc_GJ7D_354_MONOMER or MetaCyc_GJ7D_449_MONOMER or MetaCyc_GJ7D_1008_MONOMER or MetaCyc_GJ7D_1199_MONOMER or MetaCyc_GJ7D_1272_MONOMER
   KEGG R01055

47. 2'-Deoxycytidine diphosphate:oxidized-thioredoxin 2'-oxidoreductase, EC 1.17.4.1
   thioredoxin + CDP <-> thioredoxin disulfide + H2O + dCDP  (intracellular)
   Genes: SUB1225 or SUB1227
   KEGG R02024

48. ATP:dCMP phosphotransferase, EC 2.7.4.14, 2.7.4.25, 2.7.4.-
   dCDP + ADP <-> dCMP(2-) + ATP  (intracellular)
   Genes: SUB0710 or MetaCyc_GJ7D_753_MONOMER
   KEGG R01665

49. dCDP nucleotidohydrolase, EC 3.6.1.12, 3.6.1.15, 3.6.1.19, 3.6.1.6, 3.6.1.9
   H2O + dCDP <-> H(+) + dCMP(2-) + phosphate  (intracellular)
   Genes: SUB0710
   KEGG R01667

50. UTP:RNA uridylyltransferase, EC 2.7.7.48, 2.7.7.52, 2.7.7.6
   diphosphate(3-) + A 3'-phosphopolynucleotide <-> UTP (3-) + A 3'-phosphopolynucleotide  (intracellular)
   Genes: SUB0094 or SUB0115 or SUB0116 or SUB0325 or SUB1390
   KEGG R00443

51. polyribonucleotide:phosphate uridylyltransferase, EC 2.7.7.8
   UDP + A 3'-phosphopolynucleotide <-> A 3'-phosphopolynucleotide + phosphate  (intracellular)
   Genes: SUBp01
   KEGG R00438

52. CTP:RNA cytidylyltransferase (DNA-directed), EC 2.7.7.48, 2.7.7.6
   A 3'-phosphopolynucleotide + CTP(3-) <-> diphosphate(3-) + A 3'-phosphopolynucleotide  (intracellular)
   Genes: SUB0094 or SUB0115 or SUB0116 or SUB0325 or SUB1390
   KEGG R00442

53. polyribonucleotide:phosphate cytidylyltransferase, EC 2.7.7.8
   CDP + A 3'-phosphopolynucleotide <-> A 3'-phosphopolynucleotide + phosphate  (intracellular)
   Genes: SUBp01
   KEGG R00440

54. Uridine triphosphate pyrophosphohydrolase, EC 3.1.3.31, 3.1.4.1, 3.6.1.19, 3.6.1.23, 3.6.1.8, 3.6.1.9
   H(+) + diphosphate(3-) + UMP(2-) <-> UTP (3-) + H2O  (intracellular)
   Genes: SUB0401
   KEGG R00662

55. ATP:UDP phosphotransferase, EC 2.7.4.6
   H(+) + UDP + ATP <-> UTP (3-) + ADP  (intracellular)
   Genes: SUB1084
   KEGG R00156

56. UTP:L-glutamine amido-ligase (ADP-forming), EC 6.3.4.2
   2 H(+) + CTP(3-) + ADP + L-glutamate + phosphate <-> UTP (3-) + H2O + ATP + L-glutamine zwitterion  (intracellular)
   Genes: SUB0326 or MetaCyc_GJ7D_362_MONOMER
   KEGG R00573

57. hydrogen-carbonate:L-glutamine amido-ligase (ADP-forming, carbamate-phosphorylating), EC 6.3.5.5
   H2O + 2 ATP + L-glutamine zwitterion + bicarbonate <-> 2 H(+) + carbamoyl phosphate(2-) + 2 ADP + L-glutamate + phosphate  (intracellular)
   Genes: SUB0734 or SUB0735 or MetaCyc_GJ7D_777_MONOMER or MetaCyc_GJ7D_778_MONOMER
   KEGG R00575

58. carbamoyl-phosphate:L-aspartate carbamoyltransferase, EC 2.1.3.2
   H(+) + N-carbamoyl-L-aspartate(2-) + phosphate <-> carbamoyl phosphate(2-) + L-aspartate(1-)  (intracellular)
   Genes: SUB0733 or MetaCyc_GJ7D_776_MONOMER
   KEGG R01397

59. UTP phosphohydrolase, EC 3.1.3.31, 3.1.3.8, 3.6.1.15, 3.6.1.28, 3.6.1.3, 3.6.1.39, 3.6.1.5, 3.6.1.6, 3.6.1.9, 3.6.3.44, 3.6.4.1, 3.6.4.12, 3.6.4.13, 3.6.4.2, 3.6.4.8, 3.6.4.9
   H(+) + H(+) + UDP + phosphate <-> UTP (3-) + H2O  (intracellular)
   KEGG R00159

60. 5,10-Methylenetetrahydrofolate:dUMP C-methyltransferase, EC 2.1.1.45
   (6R)-5,10-methylenetetrahydrofolate + dUMP <-> dTMP + dihydrofolate(2-)  (intracellular)
   Genes: SUB0771 or MetaCyc_GJ7D_814_MONOMER
   KEGG R02101

61. ATP:dTMP phosphotransferase, EC 2.7.4.12, 2.7.4.9
   dTDP + ADP <-> dTMP + ATP  (intracellular)
   Genes: SUB0438 or MetaCyc_GJ7D_481_MONOMER
   KEGG R02094

62. ATP:thymidine 5'-phosphotransferase, EC 2.7.1.21
   H(+) + dTMP + ADP <-> ATP + thymidine  (intracellular)
   Genes: SUB0870 or MetaCyc_GJ7D_910_MONOMER
   KEGG R01567

63. UDP phosphohydrolase, EC 3.1.3.31, 3.6.1.15, 3.6.1.22, 3.6.1.42, 3.6.1.5, 3.6.1.6, 3.6.1.9, 3.6.4.9
   UDP + H2O <-> H(+) + UMP(2-) + phosphate  (intracellular)
   KEGG R00155

64. (S)-dihydroorotate:fumarate oxidoreductase, EC 1.3.98.1
   orotate + succinate(2-) <-> (S)-dihydroorotate + fumarate(2-)  (intracellular)
   Genes: SUB1264
   KEGG R01867

65. (S)-dihydroorotate amidohydrolase, EC 3.5.2.3
   H2O + (S)-dihydroorotate <-> H(+) + N-carbamoyl-L-aspartate(2-)  (intracellular)
   Genes: SUB1016 or MetaCyc_GJ7D_1057_MONOMER
   KEGG R01993

66. (S)-dihydroorotate:quinone oxidoreductase, EC 1.3.5.2
   orotate + a quinol <-> a quinone + (S)-dihydroorotate  (intracellular)
   Genes: SUB1264
   KEGG R01868

67. (S)-dihydroorotate:NAD+ oxidoreductase, EC 1.3.1.14, 1.3.3.2, 1.3.99.11
   H(+) + NADH(2-) + orotate <-> (S)-dihydroorotate + NAD(+)  (intracellular)
   Genes: SUB1264
   KEGG R01869

68. 2',3'-Cyclic UMP 3'-nucleotidohydrolase, EC 3.1.4.16
   H2O + 2',3'-cyclic UMP <-> H(+) + 3'-UMP  (intracellular)
   Genes: SUB0241
   KEGG R03538

69. 2',3'-Cyclic CMP 3'-nucleotidohydrolase, EC 3.1.4.16
   H2O + 2',3'-cyclic CMP <-> H(+) + 3'-CMP  (intracellular)
   Genes: SUB0241
   KEGG R03929

70. ATP:pseudouridine 5'-phosphotransferase, EC 2.7.1.83
   H(+) + pseudouridine 5'-phosphate(2-) + ADP <-> ATP + pseudouridine  (intracellular)
   KEGG R03315

71. ATP:CDP phosphotransferase, EC 2.7.4.3, 2.7.4.6
   H(+) + CDP + ATP <-> CTP(3-) + ADP  (intracellular)
   Genes: SUB1084 or MetaCyc_GJ7D_1122_MONOMER
   KEGG R00570

72. CTP phosphohydrolase, EC 3.1.3.2, 3.1.3.8, 3.1.4.16, 3.1.4.37, 3.6.1.15, 3.6.1.28, 3.6.1.3, 3.6.1.5, 3.6.1.6, 3.6.1.9, 3.6.3.44, 3.6.4.1, 3.6.4.12, 3.6.4.13, 3.6.4.2, 3.6.4.8, 3.6.4.9
   H2O + CTP(3-) <-> H(+) + CDP + phosphate  (intracellular)
   KEGG R00569

73. ATP:CMP phosphotransferase, EC 2.7.4.14, 2.7.4.25, 2.7.4.3
   CDP + ADP <-> ATP + CMP  (intracellular)
   Genes: SUB0710 or MetaCyc_GJ7D_753_MONOMER
   KEGG R00512

74. CDP phosphohydrolase, EC 3.1.3.2, 3.1.3.31, 3.1.4.16, 3.1.4.37, 3.6.1.15, 3.6.1.5, 3.6.1.6, 3.6.1.9, 3.6.4.9
   H2O + CDP <-> H(+) + CMP + phosphate  (intracellular)
   KEGG R00514

Genes: SUB1225, SUB1227, MetaCyc_GJ7D_1260_MONOMER, MetaCyc_GJ7D_1261_MONOMER, SUB0483, SUB0710, MetaCyc_GJ7D_526_MONOMER, MetaCyc_GJ7D_753_MONOMER, SUB0734, SUB0735, MetaCyc_GJ7D_777_MONOMER, MetaCyc_GJ7D_778_MONOMER, SUB0733, MetaCyc_GJ7D_776_MONOMER, SUB1016, MetaCyc_GJ7D_1057_MONOMER, SUB1264, SUB1024, MetaCyc_GJ7D_1065_MONOMER, SUBp01, SUB0094, SUB0115, SUB0116, SUB0325, SUB1390, SUB1084, SUB0326, MetaCyc_GJ7D_362_MONOMER, SUB0428, SUB0731, MetaCyc_GJ7D_471_MONOMER, MetaCyc_GJ7D_774_MONOMER, SUB1217, MetaCyc_GJ7D_1253_MONOMER, MetaCyc_GJ7D_1122_MONOMER, SUB0951, MetaCyc_GJ7D_989_MONOMER, SUB0953, SUB0745, SUB1412, MetaCyc_GJ7D_1457_MONOMER, SUB1772, SUB0002, SUB0257, SUB0439, SUB1002, SUB1214, SUB1243, SUB1612, SUB1716, SUB1549, SUB1683, SUB0401, MetaCyc_GJ7D_1719_MONOMER, SUB0438, SUB0870, MetaCyc_GJ7D_910_MONOMER, MetaCyc_GJ7D_1590_MONOMER, SUB1046, SUB1047, MetaCyc_GJ7D_991_MONOMER, SUB0771, MetaCyc_GJ7D_814_MONOMER, MetaCyc_GJ7D_481_MONOMER, SUB1025, MetaCyc_GJ7D_1066_MONOMER, SUB0241, MetaCyc_GJ7D_354_MONOMER, MetaCyc_GJ7D_449_MONOMER, MetaCyc_GJ7D_1008_MONOMER, MetaCyc_GJ7D_1199_MONOMER, MetaCyc_GJ7D_1272_MONOMER

Subsystem: Pyrimidine metabolism